blankName (QuantitativeBiology/ai-hackathon-humangem): Ubiquinone and other terpenoid-quinone biosynthesis
Organism: Homo sapiens
4 reactions and 1 gene.

reaction | equation | compartment | EC | gene rule | PMID
MAR20106 | 4-hydroxybenzoate + all-trans-decaprenyl-diphosphate -> PPi + 3-decaprenyl-4-hydroxybenzoate | cytosol | 2.5.1.39 | UBIAD1 | -
MAR20107 | 4-hydroxybenzoate + all-trans-decaprenyl-diphosphate -> PPi + 3-decaprenyl-4-hydroxybenzoate | endoplasmic reticulum | 2.5.1.39 | UBIAD1 | -
MAR20108 | 4-hydroxybenzoate + all-trans-decaprenyl-diphosphate -> PPi + 3-decaprenyl-4-hydroxybenzoate | Golgi apparatus | 2.5.1.39 | UBIAD1 | -
MAR20109 | 4-hydroxybenzoate + all-trans-decaprenyl-diphosphate -> PPi + 3-decaprenyl-4-hydroxybenzoate | nucleus | 2.5.1.39 | UBIAD1 | -